KBase model GCF_001606005.1: Phenylalanine, tyrosine and tryptophan biosynthesis
Organism: Brevibacterium linens
19 reactions and 19 genes.
The model file names no subsystems; reactions are grouped by the subsystem or pathway that their identifiers have in BiGG, VMH, KEGG or MetaCyc, so a group may be only a fragment of its pathway.

reaction | equation | compartment | EC | gene rule | PMID
rxn00526_c0: L-arogenate:NADP+ oxidoreductase | NADP + Pretyrosine => NADPH + CO2 + L-Tyrosine | cytosol | 1.3.1.78, 1.3.1.79 | A2T55_RS10865 | -
rxn01739_c0: ATP:shikimate 3-phosphotransferase | ATP + Shikimate <=> ADP + H+ + 3-phosphoshikimate | cytosol | 2.7.1.71 | A2T55_RS09955 | -
rxn02476_c0: Phosphoenolpyruvate:3-phosphoshikimate 5-O-(1-carboxyvinyl)-transferase | Phosphoenolpyruvate + 3-phosphoshikimate <=> Phosphate + 5-O--1-Carboxyvinyl-3-phosphoshikimate | cytosol | 2.5.1.19 | A2T55_RS08065 | -
rxn01255_c0: 5-O-(1-Carboxyvinyl)-3-phosphoshikimate phosphate-lyase (chorismate-forming) | 5-O--1-Carboxyvinyl-3-phosphoshikimate => Phosphate + Chorismate | cytosol | 4.2.3.5 | A2T55_RS09960 | -
rxn00727_c0: Chorismate pyruvate-lyase (amino-accepting) | L-Glutamine + Chorismate => Pyruvate + L-Glutamate + H+ + Anthranilate | cytosol | 4.1.3.27 | A2T55_RS09815 and A2T55_RS00925 | -
rxn00791_c0: N-(5-Phospho-D-ribosyl)anthranilate:pyrophosphate phosphoribosyl-transferase | Anthranilate + PRPP => PPi + H+ + N-5-phosphoribosyl-anthranilate | cytosol | 2.4.2.18 | A2T55_RS09080 | -
rxn02508_c0: N-(5-Phospho-beta-D-ribosyl)anthranilate ketol-isomerase | N-5-phosphoribosyl-anthranilate => 1-(2-carboxyphenylamino)-1-deoxyribulose 5-phosphate | cytosol | 5.3.1.24 | - | -
rxn02507_c0: 1-(2-Carboxyphenylamino)-1-deoxy-D-ribulose-5-phosphate carboxy-lyase(cyclizing) | H+ + 1-(2-carboxyphenylamino)-1-deoxyribulose 5-phosphate => H2O + CO2 + Indoleglycerol phosphate | cytosol | 4.1.1.48 | A2T55_RS09800 | -
rxn01682_c0: (1S,2R)-1-C-(indol-3-yl)glycerol 3-phosphate D-glyceraldehyde-3-phosphate-lyase | Indoleglycerol phosphate <=> Glyceraldehyde3-phosphate + indol | cytosol | 4.1.2.8, 4.2.1.20 | A2T55_RS09790 and A2T55_RS09795 | -
rxn00474_c0: L-serine hydro-lyase (adding indole; L-tryptophan-forming) | L-Serine + indol => H2O + L-Tryptophan | cytosol | 4.2.1.122, 4.2.1.20 | A2T55_RS09795 and A2T55_RS09790 | -
rxn00726_c0: chorismate pyruvate-lyase (amino-accepting; anthranilate-forming) | NH3 + Chorismate => H2O + Pyruvate + H+ + Anthranilate | cytosol | 4.1.3.27 | A2T55_RS09815 and A2T55_RS00925 | -
rxn01256_c0: Chorismate pyruvatemutase | Chorismate => Prephenate | cytosol | 5.4.99.5 | - | -
rxn01000_c0: prephenate hydro-lyase (decarboxylating; phenylpyruvate-forming) | H+ + Prephenate => H2O + CO2 + Phenylpyruvate | cytosol | 4.2.1.51, 4.2.1.91 | A2T55_RS16505 | -
rxn01270_c0: L-arogenate:2-oxoglutarate aminotransferase | Oxaloacetate + Pretyrosine <=> L-Aspartate + Prephenate | cytosol | 2.6.1.57, 2.6.1.78 | A2T55_RS12845 and A2T55_RS04555 | -
rxn01740_c0: Shikimate:NADP+ 3-oxidoreductase | NADP + Shikimate <=> NADPH + H+ + 3-Dehydroshikimate | cytosol | 1.1.1.25, 1.1.1.282 | A2T55_RS09970 or A2T55_RS15545 | -
rxn01332_c0: Phosphoenolpyruvate:D-erythrose-4-phosphate C-(1-carboxyvinyl)transferase (phosphate hydrolysing, 2-carboxy-2-oxoethyl-forming) | H2O + Phosphoenolpyruvate + D-Erythrose4-phosphate => Phosphate + DAHP | cytosol | 2.5.1.54, 4.1.2.15 | A2T55_RS10740 | -
rxn02212_c0: 2-Dehydro-3-deoxy-D-arabino-heptonate 7-phosphate phosphate-lyase (cyclyzing) | DAHP => Phosphate + 5-Dehydroquinate | cytosol | 4.2.3.4 | A2T55_RS09950 | -
rxn02213_c0: 3-Dehydroquinate hydro-lyase | 5-Dehydroquinate => H2O + 3-Dehydroshikimate | cytosol | 4.2.1.10 | A2T55_RS16765 or A2T55_RS15550 | -
rxn00525_c0: L-arogenate:NAD+ oxidoreductase | NAD + Pretyrosine => NADH + CO2 + L-Tyrosine | cytosol | 1.3.1.43, 1.3.1.79 | A2T55_RS10865 | -

Genes: A2T55_RS09790, A2T55_RS09795, A2T55_RS10865, A2T55_RS09955, A2T55_RS09950, A2T55_RS09815, A2T55_RS00925, A2T55_RS09970, A2T55_RS15545, A2T55_RS16505, A2T55_RS09960, A2T55_RS12845, A2T55_RS04555, A2T55_RS09080, A2T55_RS08065, A2T55_RS16765, A2T55_RS15550, A2T55_RS10740, A2T55_RS09800